Pathway: Carbon fixation pathways in prokaryotes - Lactococcus lactis AI06
KEGG pathway llj00720
Organism: Lactococcus lactis AI06 (Prokaryotes > Bacteria > Bacilli > Lactococcus)
Projected from a reference pathway through KEGG orthologs, so not all of it need apply to this organism.
Class: Metabolism > Energy metabolism

[Phosphate acetyltransferase-acetate kinase pathway, acetyl-CoA => acetate (module M00579, complete in this genome)]
1) Acetyl-CoA <=> Acetyl phosphate. Acetyl-CoA + Orthophosphate <=> CoA + Acetyl phosphate (R00230, EC 2.3.1.8). Catalysed by phosphate acetyltransferase: eutD (LG36_1611).
2) Acetyl phosphate <=> Acetate. ATP + Acetate <=> ADP + Acetyl phosphate (R00315, EC 2.7.2.1). Catalysed by acetate kinase: ackA1 (LG36_1965), ackA2 (LG36_1966).

[Further reactions]
  Acetyl-CoA => Malonyl-CoA. ATP + Acetyl-CoA + HCO3- <=> ADP + Orthophosphate + Malonyl-CoA (R00742, EC 6.4.1.2). Catalysed by acetyl-CoA carboxylase, biotin carboxylase subunit: accC (LG36_0764); acetyl-CoA carboxylase carboxyl transferase subunit alpha: accA (LG36_0766); acetyl-CoA carboxylase carboxyl transferase subunit beta: accD (LG36_0765); acetyl-CoA carboxylase biotin carboxyl carrier protein: LG36_0761.
  Acetoacetyl-CoA => Acetyl-CoA. 2 Acetyl-CoA <=> CoA + Acetoacetyl-CoA (R00238, EC 2.3.1.9). Catalysed by acetyl-CoA C-acetyltransferase: thiL (LG36_1521), fadA (LG36_1738).
  Acetyl-CoA => Pyruvate. 2 Reduced ferredoxin + Acetyl-CoA + CO2 + 2 H+ <=> 2 Oxidized ferredoxin + Pyruvate + CoA (R01196, EC 1.2.7.1). Catalysed by pyruvate-ferredoxin/flavodoxin oxidoreductase: nifJ (LG36_0421).
  Acetyl-CoA => Pyruvate. Pyruvate + CoA + Oxidized flavodoxin <=> Acetyl-CoA + CO2 + Reduced flavodoxin (R10866, EC 1.2.8.1). Catalysed by pyruvate-ferredoxin/flavodoxin oxidoreductase: nifJ.
  Pyruvate => Oxaloacetate. ATP + Pyruvate + HCO3- <=> ADP + Orthophosphate + Oxaloacetate (R00344, EC 6.4.1.1). Catalysed by pyruvate carboxylase: pycA (LG36_0614).
  2-Oxoglutarate => Isocitrate. Isocitrate + NADP+ <=> 2-Oxoglutarate + CO2 + NADPH + H+ (R00267, EC 1.1.1.42). Catalysed by isocitrate dehydrogenase: icd (LG36_0617).
  Isocitrate => cis-Aconitate. Isocitrate <=> cis-Aconitate + H2O (R01900, EC 4.2.1.3). Catalysed by aconitate hydratase: citB (LG36_0616).
  cis-Aconitate => Citrate. Citrate <=> cis-Aconitate + H2O (R01325, EC 4.2.1.3). Catalysed by aconitate hydratase: citB.
  Formate + Tetrahydrofolate => 10-Formyltetrahydrofolate. Tetrahydrofolate + Formate + ATP <=> ADP + Orthophosphate + 10-Formyltetrahydrofolate (R00943, EC 6.3.4.3). Catalysed by formate--tetrahydrofolate ligase: fhs (LG36_1390).
  10-Formyltetrahydrofolate => 5,10-Methenyltetrahydrofolate. 5,10-Methenyltetrahydrofolate + H2O <=> 10-Formyltetrahydrofolate + H+ (R01655, EC 3.5.4.9). Catalysed by methylenetetrahydrofolate dehydrogenase (NADP+) / methenyltetrahydrofolate cyclohydrolase: folD (LG36_1485).
  5,10-Methenyltetrahydrofolate => 5,10-Methylenetetrahydrofolate. 5,10-Methylenetetrahydrofolate + NADP+ <=> 5,10-Methenyltetrahydrofolate + NADPH (R01220, EC 1.5.1.5). Catalysed by methylenetetrahydrofolate dehydrogenase (NADP+) / methenyltetrahydrofolate cyclohydrolase: folD.
  5,10-Methylenetetrahydrofolate => 5-Methyltetrahydrofolate. 5-Methyltetrahydrofolate + NAD+ <=> 5,10-Methylenetetrahydrofolate + NADH + H+ (R07168, EC 1.5.1.54). Catalysed by methylenetetrahydrofolate reductase (NADH): metF (LG36_1147).

[Modules complete in this genome]
  Phosphate acetyltransferase-acetate kinase pathway, acetyl-CoA => acetate (M00579)
